Pentose phosphate pathway in Bacteroides salanitronis (metagenomic species pangenome msp_0934)
Subsystem of Gut microbiome atlas model msp_0934, a genome-scale metabolic model of Bacteroides salanitronis (metagenomic species pangenome msp_0934). It holds 11 reactions.
The model file names no subsystems; reactions are grouped by the subsystem or pathway that their identifiers have in BiGG, VMH, KEGG or MetaCyc, so a group may be only a fragment of its pathway.

1. ATP:D-ribose 5-phosphotransferase, EC 2.7.1.15
   ATP + D-Ribose => ADP + ribose-5-phosphate  (cytosol)

2. ATP:D-ribose-5-phosphate pyrophosphotransferase, EC 2.7.6.1
   ATP + ribose-5-phosphate => AMP + PRPP  (cytosol)

3. D-Ribose-5-phosphate ketol-isomerase, EC 5.3.1.6
   ribose-5-phosphate <=> D-Ribulose5-phosphate  (cytosol)

4. 6-Phospho-D-gluconate:NADP+ 2-oxidoreductase (decarboxylating), EC 1.1.1.44
   NADP + 6-Phospho-D-gluconate <=> NADPH + CO2 + D-Ribulose5-phosphate  (cytosol)

5. D-Ribulose-5-phosphate 3-epimerase, EC 5.1.3.1
   D-Ribulose5-phosphate <=> D-Xylulose5-phosphate  (cytosol)

6. D-Ribose 1,5-phosphomutase, EC 5.4.2.2, 5.4.2.7
   Ribose 1-phosphate <=> ribose-5-phosphate  (cytosol)

7. 2-Deoxy-D-ribose-5-phosphate acetaldehyde-lyase, EC 4.1.2.4
   deoxyribose-5-phosphate <=> Acetaldehyde + Glyceraldehyde3-phosphate  (cytosol)

8. Sedoheptulose-7-phosphate:D-glyceraldehyde-3-phosphate, EC 2.2.1.1
   Glyceraldehyde3-phosphate + Sedoheptulose7-phosphate => ribose-5-phosphate + D-Xylulose5-phosphate  (cytosol)

9. ATP:2-dehydro-3-deoxy-D-gluconate 6-phosphotransferase, EC 2.7.1.45
   ATP + 2-keto-3-deoxygluconate => ADP + 2-Keto-3-deoxy-6-phosphogluconate  (cytosol)

10. 6-Phospho-D-glucono-1,5-lactone lactonohydrolase, EC 3.1.1.31
   H2O + 6-phospho-D-glucono-1-5-lactone => H+ + 6-Phospho-D-gluconate  (cytosol)

11. Deoxyribokinase, EC 2.7.1.15
   ADP + deoxyribose-5-phosphate <=> ATP + Thyminose  (cytosol)